LPL_RA11 (Devlin-Moyer/macaw): Reactions with no subsystem (part 1 of 2)
Organism: Lactiplantibacillus plantarum WCFS1
285 reactions and 372 genes.

- =>. lysine:H+ symporter, encoded by lp_1008.
- Hpr-pi-phospho-L-histidines + D-sorbitol => D-sorbitol 6-phosphate + -His- in the system. transport and phosphorylation of D-sorbitol;transport of D-sorbitol (EC 2.7.1.198), encoded by lp_0230 or lp_0232 or lp_3546 or lp_3601 or lp_3619 or lp_3620 or lp_3653 or lp_3654.
- uridine 2'3'-cyclic monophosphate + H2O => uridine 3'-monophosphate + H+ in the system. uridine 2'3'-cyclic phosphodiesterase (EC 3.1.4.16), encoded by lp_3400. PMID 3005231.
- uridine 3'-monophosphate + H2O => phosphate + uridine in the system. uridine 3' nucleotidase;3'UMP phosphatase (EC 3.1.3.6), encoded by lp_3400. PMID 2158995.
- GTP + uridine => GDP + H+ + UMP in the system. uridine kinase (EC 2.7.1.48), encoded by lp_1562.
- UDP-alpha-D-galactose + di-trans,octa-cis-undecaprenyl phosphate <=> alpha-D-galactosyl-diphosphoundecaprenol + UMP in the system. undecaprenyl-phosphate galactose phosphotransferase (EC 2.7.8.6), encoded by lp_1233.
- =>. transport of uridine, encoded by lp_3204.
- =>. sodium independent glutamine/arginine exchange, encoded by lp_1120.
- =>. L-carnitine : gamma-butyrobetaine antiporter, encoded by lp_3324.
- L-glyceraldehyde 3-phosphate + NADPH + H+ => sn-glycerol 3-phosphate + NADP+ in the system. L-glyceraldehyde 3-phosphate reductase, encoded by lp_0206 or lp_3489.
- <=>. diffusion of glyceraldehyde, encoded by lp_0171 or lp_0372.
- (S)-piperidine-2-carboxamide + H+ + H2O <=> ammonium + L-pipecolate in the system. (R,S)-piperidine-2-carboxamide (EC 3.5.1.101), encoded by lp_0088. PMID 15066172.
- =>. methyl-alpha-D-galactpyranoside transport, encoded by lp_3468 or lp_3486.
- ATP + H2O => ADP + H+ + phosphate in the system. transport of ferric dicitrate (EC 3.6.3.34), encoded by lp_1095 or lp_1475 or lp_3104 or lp_3105 or lp_3106.
- =>. melibiose:H+/Na+/Li+ symporter, encoded by lp_3468 or lp_3486.
- L-ascorbate + Hpr-pi-phospho-L-histidines => -His- + L-ascorbate 6-phosphate in the system. transport and phosphorylation of L-ascorbate (EC 2.7.1.194), encoded by lp_3136 or lp_3540.
- 2 2,6-dimethoxyphenol + oxygen <=> 3,3',5,5'-tetramethoxydiphenoquinone + 2 H2O in the system. 2,6-dimethoxyphenol:oxygen oxidoreductase, encoded by lp_0355.
- =>. transport of D-galactose, encoded by lp_3557 or lp_3611.
- 23S-rRNA-uracil-1939 + S-adenosyl-L-methionine => 23S-rRNA 5-methyluridine + S-adenosyl-L-homocysteine + H+ in the system. 23S rRNA m5U1939 methyltransferase (EC 2.1.1.190), encoded by lp_1151 or lp_3226.
- ATP + H2O <=> ADP + H+ + phosphate in the system. plasma membrane Ca2+-ATPase;calmodulin-stimulated calcium-ATPase;plasma membrane calcium-transporting ATPase, encoded by lp_1154.
- Hpr-pi-phospho-L-histidines + N-Acetyl-D-glucosamine => -His- + N-Acetyl-D-glucosamine 6-phosphate in the system. N-acetylglucosamine PTS permease;N-acetyl-D-galactosamine PTS;N-acetyl-D-glucosamine PTS permease (EC 2.7.1.193), encoded by lp_0575 or lp_0576 or lp_0577 or lp_0586 or lp_0587 or lp_2531 or lp_2648 or lp_2649 or lp_2650 or lp_2969. PMID 17933912, 8969209.
- =>. transport of deoxyuridine, encoded by lp_3204.
- =>. (S)-2-hydroxybutanoate transporter, encoded by lp_1814.
- ATP + H2O => ADP + H+ + phosphate in the system. thiosulfate ABC transporter (EC 3.6.3.25), encoded by lp_0100 or lp_3225.
- ATP + H2O => ADP + H+ + phosphate in the system. D-cystine ABC transporter, encoded by lp_0299 or lp_0882 or lp_0883 or lp_1074 or lp_1393 or lp_2111 or lp_2314 or lp_3000 or lp_3209 or lp_3210 or lp_3211 or lp_3214.
- ATP + H2O => ADP + H+ + phosphate in the system. ATP triphosphatase;ATP phosphatase;ATPase (EC 3.6.1.15, 3.6.1.3), encoded by lp_3196.
- =>. transport of deoxyadenosine, encoded by lp_3204.
- =>. urate:H+ symporter, encoded by lp_2710.
- ATP + H2O => ADP + H+ + phosphate in the system. L-methionine S-oxide transport, encoded by lp_1744 or lp_1745 or lp_1746 or lp_2350 or lp_2351 or lp_2352 or lp_2739 or lp_2823.
- =>. transport of Fe2+;Fe2+ transporter, encoded by lp_1466.
- 13(S)-HPOTE + NADPH + H+ => (9Z,11E,13S,15Z)-13-hydroxyoctadeca-9,11,15- + NADP+ + H2O in the system. hydroperoxylinolenate reductase, encoded by lp_0220. PMID 11418106.
- Guanine37-in-tRNA + S-adenosyl-L-methionine => S-adenosyl-L-homocysteine + H+ + an N1-methylguanine37 in tRNA in the system. tRNA m1G37 methyltransferase;tRNA (guanine37-N1)-methyltransferase (EC 2.1.1.228), encoded by lp_1639.
- Hpr-pi-phospho-L-histidines + D-mannitol => -His- + D-mannitol 1-phosphate in the system. D-mannitol transport;transport and phosphorylation of D-mannitol (EC 2.7.1.197), encoded by lp_0230 or lp_0232 or lp_3619 or lp_3620 or lp_3653 or lp_3654.
- beta-D-fructofuranose 6-phosphate <=> dihydroxyacetone + D-glyceraldehyde 3-phosphate in the system. fructose-6-phosphate aldolase, encoded by lp_2600 or lp_3539 or lp_3617.
- dihydroxyacetone + Hpr-pi-phospho-L-histidines => glycerone phosphate + PTSH-MONOMER in the system. dihydroxyacetone kinase, encoded by lp_0166 or lp_0168 or lp_0169.
- 3-sulfinoalanine + H2O => L-alanine + H+ + sulfite in the system. cysteine sulfinate desulfinase, encoded by lp_1470.
- ATP + H2O => ADP + H+ + phosphate in the system. djenkolate ABC transporter, encoded by lp_0299 or lp_0882 or lp_0883 or lp_1074 or lp_1393 or lp_2111 or lp_2314 or lp_3000 or lp_3209 or lp_3210 or lp_3211 or lp_3214.
- =>. transport of L-alanine, encoded by lp_1811 or lp_2240 or lp_3339. PMID 15221223.
- Cytidine-34-tRNAs + S-adenosyl-L-methionine => 2-O-Methylcytidine-34-tRNAs + S-adenosyl-L-homocysteine + H+ in the system. tRNA (cytidine-2'-O)-ribose methyltransferase (EC 2.1.1.207), encoded by lp_2211.
- =>. citrate:succinate antiporter, encoded by lp_0056 or lp_1087 or lp_1102.
- ATP + H2O => ADP + H+ + phosphate in the system. L-arginine transporter (EC 3.6.3.21), encoded by lp_0881.
- ATP + H2O => ADP + H+ + phosphate in the system. transport of L-isoleucine, encoded by lp_2981 or lp_2982 or lp_2983 or lp_2984 or lp_2985.
- a tRNA uridine55 => a pseudouridine55 in tRNA in the system. tRNA pseudouridine55 synthase (EC 5.4.99.25), encoded by lp_2032.
- ethyl-2-methylacetoacetate + NADPH + H+ => ethyl-(2R)-methyl-(3S)-hydroxybutanoate + NADP+ in the system. beta-keto ester reductase, encoded by lp_0221 or lp_2803. PMID 11934293, 9811658, 10427017.
- Charged-LYS-tRNAs + L-1-PHOSPHATIDYL-GLYCEROL => 3-Phosphatidyl-1'-(3'-O-L-lysyl)glycerol + LYS-tRNAs in the system. phosphatidylglycerol lysyltransferase (EC 2.3.2.3), encoded by lp_0690.
- =>. transport of Mn(2+), encoded by lp_0275 or lp_1295 or lp_2992.
- protocatechuate + H+ => CO2 + catechol in the system. protocatechuate decarboxylase (EC 4.1.1.63), encoded by lp_0271 or lp_0272 or lp_2945.
- L-tartrate => oxaloacetate + H2O in the system. L(+)-tartrate dehydratase (EC 4.2.1.32), encoded by lp_1089 or lp_1090.
- ETR-Quinones + glycolate => ETR-Quinols + glyoxylate in the system. glycolate dehydrogenase (EC 1.1.99.14), encoded by lp_0291.
- ATP + H2O <=> ADP + H+ + phosphate in the system. Cu transporting P-type ATPase;copper P1B-ATPase;copper-transporting ATPase;Cu-ATPase, encoded by lp_3327. PMID 7499355.
- =>. branched chain amino acid transporter BrnQ, encoded by lp_0399 or lp_2213 or lp_3466.
- 2-deoxy-D-glucose + Hpr-pi-phospho-L-histidines => 2-deoxy-D-glucose 6-phosphate + -His- in the system. 2-deoxy-D-glucose PTS permease (EC 2.7.1.199), encoded by lp_0575 or lp_0576 or lp_0577 or lp_0586 or lp_0587.
- ATP + H2O => ADP + H+ + phosphate in the system. copper-transporting ATPase (EC 3.6.3.4), encoded by lp_1919 or lp_3055 or lp_3363 or lp_3435.
- =>. xanthine:H+ symporter;xanthine:H+ symporter XanP;xanthine:H+ symporter XanQ, encoded by lp_2710.
- =>. fructoselysine transporter, encoded by lp_0888.
- ATP + H2O => ADP + H+ + phosphate in the system. L-leucine transport;transport of L-leucine, encoded by lp_2981 or lp_2982 or lp_2983 or lp_2984 or lp_2985.
- ATP + H2O => ADP + H+ + phosphate in the system. transport of L-glutamine (EC 3.6.3.21), encoded by lp_0802 or lp_0803 or lp_2110 or lp_2312 or lp_2313 or lp_2499.
- N-acetyl-alpha-D-glucosaminyldiphospho-ditrans,octacis-undecaprenol + UDP-alpha-D-galactose => alpha-D-galactosyl-(1rarr3)-N-acetyl-alpha-D-glucosaminyl-diphospho-ditrans,octacis-undecaprenol + H+ + UDP in the system. UDP-Gal:alpha-D-GlcNAc-diphosphoundecaprenol alpha-1,3-galactosyltransferase (EC 2.4.1.343), encoded by lp_1202 or lp_2103.
- =>. K+ transporter Kup;K+ channel Kch, encoded by lp_0525 or lp_3279.
- ATP + H2O => ADP + H+ + phosphate in the system. transport of a glycerophosphodiester, encoded by lp_0180 or lp_1325 or lp_1326 or lp_1327 or lp_3635.
- <=>. diffusion of glycine, encoded by lp_0171 or lp_0372.
- Peptidylproline (omega=180) <=> Peptidylproline (omega=0) in the system. peptidyl-prolyl cis-trans isomerase;peptidyl prolyl cis-trans isomerase (EC 5.2.1.8), encoded by lp_2118.
- =>. methyl-alpha-D-galactpyranoside transport, encoded by lp_3468 or lp_3486.
- ATP + H2O => ADP + H+ + phosphate in the system. selenate  ABC transporter;selenate ABC transporter, encoded by lp_0100 or lp_3225.
- cytidine 2',3'-cyclic monophosphate + H2O => cytidine-3'-monophosphate + H+ in the system. cytidine 2'3'-cyclic phosphodiesterase (EC 3.1.4.16), encoded by lp_3400. PMID 3005231.
- cytidine-3'-monophosphate + H2O => cytidine + phosphate in the system. 3'CMP phosphatase;cytidine 3' nucleotidase;cytidine 3'-phosphate phosphohydrolase (EC 3.1.3.6), encoded by lp_3400. PMID 15489502.
- cytidine + GTP => CMP + GDP + H+ in the system. cytidine kinase (EC 2.7.1.213), encoded by lp_1562.
- =>. transport of a tripeptide, encoded by lp_0551.
- =>. transporrt of a glucuronide, encoded by lp_0331 or lp_0975.
- =>. L-phenylalanine:H+ symporter;phenylalanine:H+ symporter PheP, encoded by lp_0120.
- (+)-7-epi-jasmonoyl-L-isoleucine + H2O => (+)-7-epi-jasmonate + L-isoleucine in the system. jasmonoyl-L-isoleucine hydrolase (EC 3.5.1.127), encoded by lp_1664. PMID 17291501.
- =>. chloride:H+ antiporter ClcA, encoded by lp_0794.
- ATP + H2O => ADP + H+ + phosphate in the system. ATP-dependent lipid A-core flippase, encoded by lp_0423 or lp_2394 or lp_2395 or lp_2497 or lp_2893 or lp_2894 or lp_2966 or lp_3040 or lp_3042 or lp_3647 or lp_3648.
- GLUM + Hpr-pi-phospho-L-histidines => D-Glucosamine phosphate + -His- in the system. D-glucosamine PTS permease (EC 2.7.1.191), encoded by lp_0575 or lp_0576 or lp_0577 or lp_0586 or lp_0587 or lp_2531 or lp_2969.
- =>. transport of inosine, encoded by lp_3204.
- <=>. (R)-lactate transporter, encoded by lp_1814.
- =>. D-gluconate transporter;D-gluconate transprter, encoded by lp_1249.
- ATP + H2O => ADP + H+ + phosphate in the system. sulfate  ABC transporter;sulfate ABC transporter (EC 3.6.3.25), encoded by lp_0100 or lp_3225.
- Alpha-D-Galactosides + H2O => alpha-D-galactose + Non-Galactosylated-Galactose-Acceptors in the system. alpha-galactosidase (EC 3.2.1.22), encoded by lp_3485.
- ATP + Nucleoside-Diphosphates => ADP + Nucleoside-Triphosphates in the system. nucleoside diphosphate kinase;ribonucleoside-diphosphate kinase (EC 2.7.4.6), encoded by lp_0242.
- =>. melibiose:H+/Na+/Li+ symporter;melibiose:H+ symporter, encoded by lp_3468 or lp_3486.
- ATP + H2O => ADP + H+ + phosphate in the system. transport of phosphate (EC 3.6.3.27), encoded by lp_0747 or lp_0748 or lp_0749 or lp_0750.
- =>. transport of alpha-L-arabinopyranose, encoded by lp_3082.
- ATP + H2O => ADP + H+ + phosphate in the system. L-cysteine exporter (EC 3.6.3.21), encoded by lp_1128 or lp_1129.
- Menaquinones + NADH + H+ => MQH2 + NAD+ in the system. NADH:menaquinone oxidoreductase, encoded by lp_1069.
- =>. transport of Fe(2+), encoded by lp_0275 or lp_1295 or lp_2992.
- ATP + H2O => ADP + H+ + phosphate in the system. diaminopimelate ABC transporter, encoded by lp_0299 or lp_0882 or lp_0883 or lp_1074 or lp_1393 or lp_2111 or lp_2314 or lp_3000 or lp_3209 or lp_3210 or lp_3211 or lp_3214.
- =>. L-glutamate:H+ symporter, encoded by lp_2818.
- =>. transport of deoxycytidine, encoded by lp_3204.
- ATP + H2O => ADP + H+ + phosphate in the system. Zn2+ ABC transporter, encoded by lp_0463 or lp_1096 or lp_1945.
- ATP + H2O => ADP + H+ + phosphate in the system. putrescine/spermidine ABC transporter (EC 3.6.3.31), encoded by lp_0315 or lp_0316 or lp_0317 or lp_0318 or lp_1750 or lp_2972.
- ATP + H2O => ADP + H+ + phosphate in the system. D-cysteine ABC transporter, encoded by lp_0299 or lp_0882 or lp_0883 or lp_1074 or lp_1393 or lp_2111 or lp_2314 or lp_3000 or lp_3209 or lp_3210 or lp_3211 or lp_3214.
- <=>. diffusion of glycerol, encoded by lp_0171 or lp_0372.
- =>. transport of adenosine, encoded by lp_3204.
- ATP + H2O => ADP + H+ + phosphate in the system. L-cystine ABC transporter (EC 3.6.3.21), encoded by lp_0299 or lp_0882 or lp_0883 or lp_1074 or lp_1393 or lp_2111 or lp_2314 or lp_3000 or lp_3209 or lp_3210 or lp_3211 or lp_3214.
- =>. transport of D-cycloserine, encoded by lp_1811 or lp_2240 or lp_3339. PMID 4574696, 1097389.
- Protein-With-N-Terminal-Met + H2O => L-methionine + H+ + C-terminal proteinogenic amino-acid residue in the system. methionine aminopeptidase (EC 3.4.11.18), encoded by lp_0257.
- ATP + H2O => ADP + H+ + phosphate in the system. methionine transport, encoded by lp_1744 or lp_1745 or lp_1746 or lp_2350 or lp_2351 or lp_2352 or lp_2739 or lp_2823.
- =>. putrescine:H+ symporter PlaP;putrescine:H+ symporter PuuP, encoded by lp_2920 or lp_3278.
- ATP + H2O => ADP + H+ + phosphate in the system. maltose ABC transporter (EC 3.6.3.19), encoded by lp_0175 or lp_0176 or lp_0177 or lp_1324.
- salicin + Hpr-pi-phospho-L-histidines => salicin 6-phosphate + -His- in the system. transport of salicin;transport and phosphorylation of salicin (EC 2.7.1.199), encoded by lp_0264 or lp_0265 or lp_0884 or lp_0886 or lp_0905 or lp_3133 or lp_3219 or lp_3229 or lp_3240 or lp_3513 or lp_3520 or lp_3527.
- 3-O-beta-D-galactopyranosyl-D-arabinose + H2O => aldehydo-D-arabinose + beta-D-galactose in the system. galactoside-arabinose galactohydrolase, encoded by lp_3483.
- =>. adenine transporter, encoded by lp_0848 or lp_2712.
- 23S-rRNA-uridine2605 => 23S-rRNA-pseudouridine2605 in the system. 23S rRNA pseudouridine2605 synthase (EC 5.4.99.22), encoded by lp_1888.
- =>. S-methyl-L-methionine transporter, encoded by lp_0861 or lp_1297.
- =>. transport of D-serine, encoded by lp_1811 or lp_2240 or lp_3339. PMID 4574696, 1097389.
- =>. psicoselysine transporter, encoded by lp_0888.
- ATP + H2O => ADP + H+ + phosphate in the system. transport of L-valine, encoded by lp_2981 or lp_2982 or lp_2983 or lp_2984 or lp_2985.
- =>. transport of D-alanine, encoded by lp_1811 or lp_2240 or lp_3339.
- ATP + H2O => ADP + H+ + phosphate in the system. transport of L-glutamate (EC 3.6.3.21), encoded by lp_0878.
- ATP + H2O => ADP + H+ + phosphate in the system. glycine betaine ABC transporter, encoded by lp_0367 or lp_0368 or lp_1607 or lp_1608 or lp_1610.
- ATP + H2O => ADP + H+ + phosphate in the system. L-cysteine ABC transporter (EC 3.6.3.21), encoded by lp_0299 or lp_0882 or lp_0883 or lp_1074 or lp_1393 or lp_2111 or lp_2314 or lp_3000 or lp_3209 or lp_3210 or lp_3211 or lp_3214.
- =>. fucose:H+ symporter, encoded by lp_0498.
- =>. branched chain amino acid transporter BrnQ, encoded by lp_0399 or lp_2213 or lp_3466.
- =>. Sodium independent leucine transport;sodium independent leucine plasma membrane transport, encoded by lp_1120.
- =>. (S)-lactate transporter, encoded by lp_1814.
- ATP + H2O <=> ADP + H+ + phosphate in the system. calcium-transporting ATPase (EC 3.6.3.8), encoded by lp_0124 or lp_0567 or lp_3398.
- ADP + (S)-NADHX => AMP + NADH + H+ + phosphate in the system. (S)-NADHX dehydratase (EC 4.2.1.136), encoded by lp_1320. PMID 21994945.
- ATP + H2O => ADP + H+ + phosphate in the system. maltotriose ABC transporter, encoded by lp_0175 or lp_0176 or lp_0177 or lp_1324.
- ATP + H2O => ADP + H+ + phosphate in the system. selenite ABC transporter;selenite  ABC transporter, encoded by lp_0100 or lp_3225.
- <=>. diffusion of urea, encoded by lp_0171 or lp_0372.
- =>. lipid II flippase, encoded by lp_2137 or lp_2354.
- ATP + H2O => ADP + H+ + phosphate in the system. Transport of L-Ala-D-Glu-meso-A2pm, encoded by lp_0018 or lp_1262 or lp_1263 or lp_1264 or lp_1265 or lp_3686.
- ATP + H2O => ADP + H+ + phosphate in the system. transport of ferric enterobactin (EC 3.6.3.34), encoded by lp_1476.
- =>. transport of lipopolysaccharide, encoded by lp_1455.
- =>. transport of thymidine, encoded by lp_3204.
- GTP + H2O => GDP + H+ + phosphate in the system. GTPase;GTPase, ribosome-stimulated;GTP triphosphatase;GTP phosphohydrolase;GTP phosphatase (EC 3.6.5.1, 3.6.5.2, 3.6.5.3, 3.6.5.4, 3.6.5.5, 3.6.5.6, 3.6.1.15), encoded by lp_0896 or lp_1620 or lp_1687 or lp_1881 or lp_1967 or lp_2015 or lp_2119 or lp_2146 or lp_3120.
- =>. transport of gentisate, encoded by lp_2514. PMID 22808015.
- ATP + H2O => ADP + H+ + phosphate in the system. transport of L-phenylalanine;L-phenylalanine transport (EC 3.6.3.22), encoded by lp_2981 or lp_2982 or lp_2983 or lp_2984 or lp_2985.
- =>. lysyl-phosphatidylglycerol flippase, encoded by lp_0690.
- ATP + H2O => ADP + H+ + phosphate in the system. methionine transport, encoded by lp_1744 or lp_1745 or lp_1746 or lp_2350 or lp_2351 or lp_2352 or lp_2739 or lp_2823.
- =>. melibiose:H+/Na+/Li+ symporter, encoded by lp_3468 or lp_3486.
- =>. transport of poly-beta-1,6-N-acetyl-D-glucosamine, encoded by lp_1524 or lp_2716.
- 16S rRNA cytosine + S-adenosyl-L-methionine => 16S-rRNA-N4-methylcytidine1402 + S-adenosyl-L-homocysteine + H+ in the system. 16S rRNA m4C1402 methyltransferase (EC 2.1.1.199), encoded by lp_2202.
- FMN + H2O => phosphate + riboflavin in the system. FMN phosphatase (EC 3.1.3.102), encoded by lp_0395 or lp_1876.
- S-adenosyl-L-methionine + an adenine22 in tRNA => S-adenosyl-L-homocysteine + H+ + N1-methyladenine22 in tRNA in the system. tRNA (adenine22-N1)-methyltransferase (EC 2.1.1.217), encoded by lp_1906.
- 5-methoxycarbonylmethoxyU34-tRNA + S-adenosyl-L-methionine => S-adenosyl-L-homocysteine + H+ + a 5-(methoxycarbonylmethoxy)-2'-O-methyluridine34 in tRNA in the system. tRNA (5-methoxycarbonylmethoxyuridine)-ribose methyltransferase, encoded by lp_2211.
- Cyclic-2-3-Ribonucleoside-Monophosphates + H2O => 3-Phosphomonucleotides + H+ in the system. 2',3'-cyclic nucleotide 2'-phosphodiesterase (EC 3.1.4.16), encoded by lp_3400.
- 3-Phosphomonucleotides + H2O => phosphate + Ribonucleosides in the system. 3'-nucleotidase;nucleoside 3'-monophosphate phosphatase (EC 3.1.3.6), encoded by lp_3400.
- 16S-rRNA-uridine516 => 16S-rRNA-pseudouridine516 in the system. 16S rRNA pseudouridine516 synthase (EC 5.4.99.19), encoded by lp_1319.
- perakine + NADPH + H+ => raucaffrinoline + NADP+ in the system. perakine reductase (EC 1.1.1.317), encoded by lp_3318.
- guanosine 2',3'-cyclic monophosphate + H2O => guanosine 3'-monophosphate + H+ in the system. guanosine 2'3'-cyclic phosphodiesterase (EC 3.1.4.16), encoded by lp_3400.
- guanosine 3'-monophosphate + H2O => guanosine + phosphate in the system. guanosine 3' nucleotidase (EC 3.1.3.6), encoded by lp_3400. PMID 15489502.
- 23S-rRNA-guanine-745 + S-adenosyl-L-methionine => 23S-rRNA-N1-methylguanine745 + S-adenosyl-L-homocysteine + H+ in the system. 23S rRNA m1G745 methyltransferase (EC 2.1.1.187), encoded by lp_2215.
- D-arabitol 5-phosphate + NAD+ <=> NADH + H+ + D-ribulose 5-phosphate in the system. D-arabitol 5-phosphate dehydrogenase, encoded by lp_3545. PMID 12467497.
- NADH + H+ + D-ribulose 5-phosphate => 1-deoxy-D-xylulose 5-phosphate + NAD+ + H2O in the system. D-ribulose 5-phosphate 1-dehydrogenase, encoded by lp_2890. PMID 25326299.
- NADH + H2O => AMP + reduced beta-nicotinamide D-ribonucleotide + 2 H+ in the system. NADH pyrophosphatase (EC 3.6.1.22), encoded by lp_3123.
- FAD + -Thr- => AMP + Protein-flavinated-threonines in the system. flavin transferase (EC 2.7.1.180), encoded by lp_1072 or lp_2936 or lp_3492. PMID 23558683.
- ATP + H2O => ADP + H+ + phosphate in the system. glutathione exporter, encoded by lp_1128 or lp_1129.
- (2S,3S,4S)-2,3,4,6-tetrahydroxy-5-oxohexanoate + NADPH + H+ => D-mannonate + NADP+ in the system. D-fructuronate reductase, encoded by lp_3500. PMID 22925190.
- dITP + H2O => dIMP + diphosphate + H+ in the system. deoxyinosine triphosphate pyrophosphatase (EC 3.6.1.66), encoded by lp_2267.
- 23S-rRNA-guanine-2069 + S-adenosyl-L-methionine => 23S-rRNA-N7-methylguanine-2069 + S-adenosyl-L-homocysteine in the system. 23S rRNA m7G2069 methyltransferase (EC 2.1.1.264), encoded by lp_1756.
- L-cysteine + Unsulfurated-Sulfur-Acceptors => L-alanine + S-sulfanyl-[sulfur acceptor] in the system. cysteine desulfurase;cysteine desulfurtrase;L-cysteine desulfurase (EC 2.8.1.7), encoded by lp_1470 or lp_2326.
- 3-chloro-1-phenyl-1-propanone + NADPH + H+ => (S)-3-chloro-1-phenyl-1-propanol + NADP+ in the system. 3-chloro-1-phenyl-1-propanone reductase, encoded by lp_3098. PMID 20111861.
- ATP + Gcv-H + (R)-lipoate => AMP + diphosphate + PROTEIN-LIPOYLLYSINE + H+ in the system. lipoate:protein ligase;lipoate-apo-GcvH protein ligase (EC 6.3.1.20), encoded by lp_2643.
- citrate => acetate + oxaloacetate in the system. citrate lyase (EC 4.1.3.6), encoded by lp_1109.